results_no_weight_file (opencobra/cobratoolbox): Reactions with no subsystem (part 12 of 24)
Organism: Escherichia coli str. K-12 substr. MG1655
6076 reactions.

2804. L-Ornithine:2-oxo-acid aminotransferase (R01343_e)
   2-Oxo acid + Ornithine ⇌ L-Glutamate 5-semialdehyde + L-Amino acid  (extracellular space)

2805. L-Amino acid,NADPH:oxygen oxidoreductase (N-hydroxylating) (R01260_e)
   O2 + Nicotinamide adenine dinucleotide phosphate - reduced + L-Amino acid ⇌ H2O + Nicotinamide adenine dinucleotide phosphate + N-Hydroxy-amino acid  (extracellular space)

2806. L-Amino acid racemase (R01265_e)
   L-Amino acid ⇌ D-Amino acid  (extracellular space)

2807. N -Carbamoyl-D-amino acid amidohydrolase (R02190_e)
   H2O + N-Carbamoyl-D-amino acid ⇌ CO2 + NH3 + D-Amino acid  (extracellular space)

2808. N-Acyl-D-amino acid amidohydrolase (R02192_e)
   H2O + N-Acyl-D-amino acid ⇌ Acid + D-Amino acid  (extracellular space)

2809. Acid:protein ligase (AMP-forming) (R01407_e)
   ATP C10H12N5O13P3 + Protein + Acid ⇌ AMP C10H12N5O7P + Diphosphate + Acyl-protein thioester  (extracellular space)

2810. N-carbamoyl-L-amino acid amidohydrolase (R05782_e)
   H2O + N-Carbamoyl-L-amino acid ⇌ CO2 + NH3 + L-Amino acid  (extracellular space)

2811. L-amino acid:L-amino acid ligase (ADP-forming) (R07642_e)
   ATP C10H12N5O13P3 + 2 L-Amino acid ⇌ Phosphate + ADP C10H12N5O10P2 + L-Aminoacyl-L-amino acid  (extracellular space)

2812. rxn07053 (R06124_e)
   H2O + O2 + alpha-Amino acid ⇌ h2o2 + NH3 + 2-Oxo acid  (extracellular space)

2813. rxn07054 (R06131_e)
   alpha-Amino acid ⇌ NH3 + 2-Oxo acid  (extracellular space)

2814. chain-elongation cycle (R08792_e)
   Amino acid ⇌ Homoamino acid  (extracellular space)

2815. acetyl-CoA:phosphinothricin N-acetyltransferase (R08938_e)
   Acetyl-CoA + Phosphinothricin ⇌ Coenzyme A + N-Acetylphinothricin  (extracellular space)

2816. R09317 (R09317_e)
   CO2 ⇌ Acetyl-CoA  (extracellular space)

2817. L-Glutamate:ethylamine ligase (ADP-forming) (R02929_e)
   glu-L + ATP C10H12N5O13P3 + Ethylamine ⇌ Phosphate + ADP C10H12N5O10P2 + L-Theanine  (extracellular space)

2818. N5-Ethyl-L-glutamine amidohydrolase (R02930_e)
   H2O + L-Theanine ⇌ glu-L + Ethylamine  (extracellular space)

2819. N-ethylglycine:oxygen oxidoreductase (deaminating) (R05863_e)
   H2O + O2 + N-Ethylglycine ⇌ h2o2 + glx + Ethylamine  (extracellular space)

2820. R03874_e
   Peptidyl(2-hydroxyglycine) ⇌ glx + Peptidyl amide  (extracellular space)

2821. L-2-Aminohexanoate:2-oxoglutarate aminotransferase (R03053_e)
   akg + L-Norleucine ⇌ glu-L + 2-Oxohexanoate  (extracellular space)

2822. 3,5-Diiodo-L-tyrosine:2-oxoglutarate aminotransferase (R03207_e)
   akg + 3,5-Diiodo-L-tyrosine ⇌ glu-L + 3,5-Diiodo-4-hydroxyphenylpyruvate  (extracellular space)

2823. 3-(3,5-Diiodo-4-hydroxyphenyl)lactate:NAD+ oxidoreductase (R03431_e)
   Nicotinamide adenine dinucleotide + 3-(3,5-Diiodo-4-hydroxyphenyl)lactate ⇌ H+ + Nicotinamide adenine dinucleotide - reduced + 3,5-Diiodo-4-hydroxyphenylpyruvate  (extracellular space)

2824. 4-Hydroxy-L-glutamate:2-oxoglutarate aminotransferase (R03266_e)
   akg + 4-Hydroxy-L-glutamate ⇌ glu-L + 4-Hydroxy-2-oxoglutarate  (extracellular space)

2825. L-3,5,3'-Triiodothyronine:2-oxoglutarate aminotransferase (R03952_e)
   akg + Triiodothyronine ⇌ glu-L + 3,5,3'-Triiodothyropyruvate  (extracellular space)

2826. 6-Acetamido-2-oxohexanoate:2-oxoglutarata aminotransferase (R04028_e)
   akg + 6-Acetamido-3-aminohexanoate ⇌ glu-L + 6-Acetamido-3-oxohexanoate  (extracellular space)

2827. D-4-Hydroxyphenylglycine:2-oxoglutarate aminotransferase (R04234_e)
   akg + D-4-Hydroxyphenylglycine ⇌ glu-L + 4-Hydroxybenzoylformate  (extracellular space)

2828. S-(4-Bromophenyl)-L-cysteine:2-oxoglutarate aminotransferase (R04338_e)
   akg + S-(4-Bromophenyl)-L-cysteine ⇌ glu-L + S-(4-Bromophenyl)-mercaptopyruvate  (extracellular space)

2829. diamine:2-oxoglutarate aminotransferase (R07275_e)
   akg + alpha,omega-Diamine ⇌ glu-L + omega-Aminoaldehyde  (extracellular space)

2830. Undecaprenyl-diphospho-N-acetylmuramoyl-(N-acetylglucosamine)-L-alanyl-gamma-D-glutamyl-L-lysyl-D-alanyl-D-alanine:L-glutamineamido-ligase (ADP-forming) (R08855_e)
   H2O + ATP C10H12N5O13P3 + L-Glutamine + Undecaprenyl-diphospho-N-acetylmuramoyl-(N-acetylglucosamine)-L-alanyl-gamma-D-glutamyl-L-lysyl-D-alanyl-D-alanine ⇌ glu-L + Phosphate + ADP C10H12N5O10P2 + Undecaprenyl-diphospho-N-acetylmuramoyl-(N-acetylglucosamine)-L-alanyl-D-isoglutaminyl-L-lysyl-D-alanyl-D-alanine  (extracellular space)

2831. (S)-3-Hydroxybutanoate:2-oxoglutarate oxidoreductase (R03225_e)
   akg + (S)-3-Hydroxybutanoate ⇌ acac + (R)-2-Hydroxyglutarate  (extracellular space)

2832. 3-Hydroxytetradecane-1,3,4-tricarboxylate 2-oxoglutarate-lyase (R03859_e)
   Coenzyme A + (3S,4S)-3-Hydroxytetradecane-1,3,4-tricarboxylate ⇌ akg + H2O + Dodecanoyl-CoA (n-C12:0CoA)  (extracellular space)

2833. phytanoyl-CoA, 2-oxoglutarate:oxygen oxidoreductase (R05722_e)
   akg + O2 + Phytanoyl-CoA ⇌ CO2 + succ + 2-Hydroxyphytanoyl-CoA  (extracellular space)

2834. (gibberellin-44),2-oxoglutarate:oxygen oxidoreductase (R07184_e)
   akg + O2 + Gibberellin 44 ⇌ CO2 + succ + Gibberellin 19  (extracellular space)

2835. flavanone,2-oxoglutarate:oxygen oxidoreductase (3-hydroxylating) (R07329_e)
   akg + O2 + Flavanone ⇌ CO2 + succ + Dihydroflavonol  (extracellular space)

2836. dihydroflavonol,2-oxoglutarate:oxygen oxidoreductase (R07368_e)
   akg + O2 + Dihydroflavonol ⇌ CO2 + H2O + succ + Flavonol  (extracellular space)

2837. leucocyanidin,2-oxoglutarate:oxygen oxidoreductase (R07366_e)
   akg + O2 + Resivit ⇌ CO2 + H2O + succ + cis-Dihydroquercetin  (extracellular space)

2838. flavanone,2-oxoglutarate:oxygen oxidoreductase (dehydrating) (R07367_e)
   akg + O2 + Flavanone ⇌ CO2 + H2O + succ + Flavone  (extracellular space)

2839. rxn11735 (R08201_e)
   akg + ATP C10H12N5O13P3 + hco3 ⇌ Phosphate + ADP C10H12N5O10P2 + Oxalosuccinate  (extracellular space)

2840. (2S,3S)-2-Hydroxytridecane-1,2,3-tricarboxylate oxaloacetate-lyase (R03735_e)
   Coenzyme A + (2S,3S)-2-Hydroxytridecane-1,2,3-tricarboxylate ⇌ H2O + oaa + Dodecanoyl-CoA (n-C12:0CoA)  (extracellular space)

2841. (S,S)-tartrate hydro-lyase (R00340_e)
   tartr-D ⇌ H2O + oaa  (extracellular space)

2842. (S)-Malate:oxygen oxidoreductase (R00360_e)
   mal-L + O2 ⇌ h2o2 + oaa  (extracellular space)

2843. Oxaloacetate keto-enol-isomerase (R00363_e)
   oaa ⇌ enol-Oxaloacetate  (extracellular space)

2844. L-Aspartate:phenylpyruvate aminotransferase (R00695_e)
   asp-L + Phenylpyruvate ⇌ oaa + L-Phenylalanine  (extracellular space)

2845. ATP:L-phenylalanine adenylyltransferase (R00687_e)
   ATP C10H12N5O13P3 + L-Phenylalanine ⇌ Diphosphate + N-Adenylyl-L-phenylalanine  (extracellular space)

2846. L-Glutamine:phenylpyruvate aminotransferase (R01375_e)
   L-Glutamine + Phenylpyruvate ⇌ 2-Oxoglutaramate + L-Phenylalanine  (extracellular space)

2847. L-phenylalanine,tetrahydrobiopterin:oxygen (R07211_e)
   O2 + L-Phenylalanine + Tetrahydrobiopterin ⇌ L-Tyrosine + Tetrahydrobiopterin-4a-carbinolamine  (extracellular space)

2848. alpha-Tubulin-L-tyrosine ligase (ADP-forming) (R04730_e)
   ATP C10H12N5O13P3 + L-Tyrosine + Detyrosinated alpha-tubulin ⇌ Phosphate + ADP C10H12N5O10P2 + alpha-Tubulin  (extracellular space)

2849. rxn07296 (R07464_e)
   L-Tyrosine + 1-deoxy-D-xylulose 5-phosphate + C15815 ⇌ 4-Methyl-5-(2-phosphoethyl)-thiazole  (extracellular space)

2850. rxn07297 (R07465_e)
   L-Tyrosine + C15815 + Dehydroglycine ⇌ 4-Methyl-5-(2-phosphoethyl)-thiazole  (extracellular space)

2851. L-tyrosine,NADPH:oxygen oxidoreductase (N-hydroxylating,decarboxylating) (R08656_e)
   2 H+ + 2 O2 + L-Tyrosine + 2 Nicotinamide adenine dinucleotide phosphate - reduced ⇌ CO2 + 3 H2O + 2 Nicotinamide adenine dinucleotide phosphate + (Z)-4-Hydroxyphenylacetaldehyde-oxime  (extracellular space)

2852. rxn11673 (R06585_e)
   H+ + O2 + Nicotinamide adenine dinucleotide phosphate - reduced + N-Hydroxy-L-tyrosine ⇌ CO2 + 2 H2O + Nicotinamide adenine dinucleotide phosphate + (Z)-4-Hydroxyphenylacetaldehyde-oxime  (extracellular space)

2853. (Z)-4-hydroxyphenylacetaldehyde-oxime,NADPH:oxygen oxidoreductase(adding cysteine) (R08659_e)
   H+ + O2 + Nicotinamide adenine dinucleotide phosphate - reduced + L-Cysteine + (Z)-4-Hydroxyphenylacetaldehyde-oxime ⇌ 2 H2O + Nicotinamide adenine dinucleotide phosphate + S-(Hydroxyphenylacetothiohydroximoyl)-L-cysteine  (extracellular space)

2854. L-tryptophan,tetrahydrobiopterin:oxygen (R07213_e)
   O2 + L-Tryptophan + Tetrahydrobiopterin ⇌ 5-Hydroxy-L-tryptophan + Tetrahydrobiopterin-4a-carbinolamine  (extracellular space)

2855. rxn12082 (R08435_e)
   L-Phenylalanine ⇌ Protocatechualdehyde  (extracellular space)

2856. rxn12108 (R08463_e)
   L-Phenylalanine ⇌ Cathinone  (extracellular space)

2857. L-phenylalanine,NADPH:oxygen oxidoreductase (N-hydroxylating,decarboxylating) (R08652_e)
   2 H+ + 2 O2 + 2 Nicotinamide adenine dinucleotide phosphate - reduced + L-Phenylalanine ⇌ CO2 + 3 H2O + 2 Nicotinamide adenine dinucleotide phosphate + (Z)-Phenylacetaldehyde oxime  (extracellular space)

2858. (Z)-phenylacetaldehyde-oxime,NADPH:oxygen oxidoreductase (addingcysteine) (R08653_e)
   H+ + O2 + Nicotinamide adenine dinucleotide phosphate - reduced + L-Cysteine + (Z)-Phenylacetaldehyde oxime ⇌ 2 H2O + Nicotinamide adenine dinucleotide phosphate + S-(Phenylacetothiohydroximoyl)-L-cysteine  (extracellular space)

2859. Oxaloacetate-4-methyl-ester oxaloacetohydrolase (R01144_e)
   H2O + Oxaloacetate 4-methyl ester ⇌ oaa + meoh  (extracellular space)

2860. Monomethyl-sulfate sulfohydrolase (R01145_e)
   H2O + Methyl sulfate ⇌ so4 + meoh  (extracellular space)

2861. rxn02534 (R03551_e)
   Gallate + meoh ⇌ H2O + 3-O-Methylgallate  (extracellular space)

2862. Methanol:5-hydroxybenzimidazolylcobamide Co-methyltransferase (R04384_e)
   meoh + 5-Hydroxybenzimidazolylcobamide ⇌ H2O + Co-Methyl-Co-5-hydroxybenzimidazolylcobamide  (extracellular space)

2863. Methyl-(2E,6E)-(10R,11S)-10,11-epoxy-3,7,11-trimethyl-trideca-2,6- (R04608_e)
   H2O + Methyl (2E,6E)-(10R,11S)-10,11-epoxy-3,7,11-trimethyltrideca-2,6-dienoate ⇌ meoh + (2E,6E)-10,11-Epoxy-3,7,11-trimethyltridecadienoic acid  (extracellular space)

2864. pheophorbide-a hydrolase (R08975_e)
   H2O + Pheophorbide a ⇌ meoh + C-132-Carboxypyropheophorbide a  (extracellular space)

2865. R08976 (R08976_e)
   C-132-Carboxypyropheophorbide a ⇌ CO2 + Pyropheophorbide a  (extracellular space)

2866. (R)-2-O-sulfolactate 2-sulfohydrolase (R01448_e)
   H2O + (R)-2-O-Sulfolactate ⇌ lac-D + so4  (extracellular space)

2867. N-Sulfo-D-glucosamine sulfohydrolase (R01963_e)
   H2O + N-Sulfo-D-glucosamine ⇌ gam + so4  (extracellular space)

2868. rxn01440 (R01962_e)
   gam + H2O + O2 ⇌ h2o2 + Glucosaminate  (extracellular space)

2869. rxn06642 (R04299_e)
   Glucosaminate ⇌ Aminosugars  (extracellular space)

2870. R06225 (R06225_e)
   gam ⇌ H2O + G10536(n+1)  (extracellular space)

2871. R06225 (R08715_e)
   H2O + Chitosan ⇌ gam + Chitosan  (extracellular space)

2872. N,6-O-Disulfo-D-glucosamine 6-sulfohydrolase (R03216_e)
   H2O + N2,6-Disulfo-D-glucosamine ⇌ so4 + N-Sulfo-D-glucosamine  (extracellular space)

2873. Glutathione S-transferase (R08512_e)
   Reduced glutathione + Ester sulfate ⇌ so4 + R-S-Glutathione  (extracellular space)

2874. threo-3-hydroxy-L-aspartate ammonia-lyase (R05758_e)
   L-threo-3-Hydroxyaspartate ⇌ NH3 + oaa  (extracellular space)

2875. L-aspartate:NAD+ oxidoreductase (deaminating) (R07164_e)
   asp-L + H2O + Nicotinamide adenine dinucleotide ⇌ H+ + NH3 + Nicotinamide adenine dinucleotide - reduced + oaa  (extracellular space)

2876. L-aspartate:NADP+ oxidoreductase (deaminating) (R07165_e)
   asp-L + H2O + Nicotinamide adenine dinucleotide phosphate ⇌ H+ + NH3 + Nicotinamide adenine dinucleotide phosphate - reduced + oaa  (extracellular space)

2877. 3-Deoxy-D-manno-octulosonate D-arabinose-lyase (R01576_e)
   kdo ⇌ pyr + D-Arabinose  (extracellular space)

2878. ATP:D-arabinose 5-phosphotransferase (R01573_e)
   ATP C10H12N5O13P3 + D-Arabinose ⇌ ADP C10H12N5O10P2 + D-Arabinose 5-phosphate  (extracellular space)

2879. D-Arabinose:NAD+ 1-oxidoreductase (R01574_e)
   Nicotinamide adenine dinucleotide + D-Arabinose ⇌ H+ + Nicotinamide adenine dinucleotide - reduced + D-Arabinono-1,4-lactone  (extracellular space)

2880. D-Arabinose:NADP+ 1-oxidoreductase (R01575_e)
   Nicotinamide adenine dinucleotide phosphate + D-Arabinose ⇌ H+ + Nicotinamide adenine dinucleotide phosphate - reduced + D-Arabinono-1,4-lactone  (extracellular space)

2881. pyruvate:[dihydrolipoyllysine-residue (R01699_e)
   pyr + Enzyme N6-(lipoyl)lysine ⇌ CO2 + S-Acetyldihydrolipoamide-E  (extracellular space)

2882. (R)-3-Amino-2-methylpropanoate:pyruvate aminotransferase (R02050_e)
   pyr + D-3-Amino-isobutanoate ⇌ L-Alanine + 3-Oxo-2-methylpropanoate  (extracellular space)

2883. L-2,4-Diaminobutanoate:pyruvate aminotransferase (R02293_e)
   pyr + L-2,4-Diaminobutyrate ⇌ L-Alanine + L-Aspartate 4-semialdehyde  (extracellular space)

2884. L-Alanine:oxomalonate aminotransferase (R02970_e)
   pyr + Aminomalonate ⇌ L-Alanine + Oxomalonate  (extracellular space)

2885. 2,2-Dialkylglycine carboxylyase(amino-transferring) (R03854_e)
   pyr + 2,2-Dialkylglycine ⇌ CO2 + L-Alanine + Dialkyl ketone  (extracellular space)

2886. N-Acetylmuramoyl-Ala amidohydrolase (R04112_e)
   H2O + N-Acetylmuramoyl-Ala ⇌ N-Acetylmuramate + L-Alanine  (extracellular space)

2887. Hydroxymalonate:NAD+ oxidoreductase (R02969_e)
   Nicotinamide adenine dinucleotide + Tartronic acid ⇌ H+ + Nicotinamide adenine dinucleotide - reduced + Oxomalonate  (extracellular space)

2888. 2-Methyl-3-oxopropanoate:NAD+ oxidoreductase (CoA-propanoylating) (R00922_e)
   Nicotinamide adenine dinucleotide + Coenzyme A + 3-Oxo-2-methylpropanoate ⇌ CO2 + H+ + Nicotinamide adenine dinucleotide - reduced + Propanoyl-CoA  (extracellular space)

2889. Propanoyl-CoA:acetyl-CoA C-acyltransferase (R04546_e)
   Propanoyl-CoA + Chenodeoxycholoyl coenzyme a ⇌ Coenzyme A + 3alpha,7alpha-Dihydroxy-5beta-cholestanoyl-CoA  (extracellular space)

2890. 3alpha,7alpha-Dihydroxy-5beta-cholestanate:CoA ligase (AMP-forming) (R04507_e)
   ATP C10H12N5O13P3 + Coenzyme A + 3alpha,7alpha-Dihydroxy-5beta-cholestanate ⇌ AMP C10H12N5O7P + Diphosphate + 3alpha,7alpha-Dihydroxy-5beta-cholestanoyl-CoA  (extracellular space)

2891. rxn03129 (R04547_e)
   Flavin adenine dinucleotide oxidized + 3alpha,7alpha-Dihydroxy-5beta-cholestanoyl-CoA ⇌ Flavin adenine dinucleotide reduced + 3alpha,7alpha-Dihydroxy-5beta-cholest-24-enoyl-CoA  (extracellular space)

2892. 4,8,12-Trimethyltridecanoyl-CoA:propanoyl-CoA (R05330_e)
   Propanoyl-CoA + 4,8,12-Trimethyltridecanoyl-CoA ⇌ Coenzyme A + 3-Oxopristanoyl Coenzyme A  (extracellular space)

2893. 3-Hydroxy-2-methylpropanoate:NAD+ oxidoreductase (R02047_e)
   Nicotinamide adenine dinucleotide + 3hmp ⇌ H+ + Nicotinamide adenine dinucleotide - reduced + 3-Oxo-2-methylpropanoate  (extracellular space)

2894. S-Alkyl-L-cysteine alkylthiol-lyase (deaminating) (R02953_e)
   H2O + S-Alkyl-L-cysteine ⇌ pyr + NH3 + Alkyl thiol  (extracellular space)

2895. 2-Dehydro-3-deoxy-D-fuconate glycolaldehyde (R03081_e)
   2-Dehydro-3-deoxy-D-fuconate ⇌ pyr + D-Lactaldehyde  (extracellular space)

2896. (3E)-4-(2-Carboxyphenyl)-2-oxobut-3-enoate (R03465_e)
   H2O + trans-2'-Carboxybenzalpyruvate ⇌ pyr + o-Formylbenzoic acid  (extracellular space)

2897. RS-CH2-CH(NH3+)COO- thiol-lyase (deaminating) (R03528_e)
   H2O + S-Aryl-L-cysteine ⇌ pyr + NH3 + RSH  (extracellular space)

2898. (2S)-2-{[1-(R)-carboxyethyl]amino}pentanoate dehydrogenase (NAD+, (R03732_e)
   H2O + Nicotinamide adenine dinucleotide + (2S)-2-{[1-(R)-Carboxyethyl]amino}pentanoate ⇌ H+ + pyr + Nicotinamide adenine dinucleotide - reduced + L-Norvaline  (extracellular space)

2899. Pyruvate-oxime:acetone oximinotransferase (R03796_e)
   Acetone + Pyruvate oxime ⇌ pyr + Acetoxime  (extracellular space)

2900. D-alanine:oxygen oxidoreductase (deaminating) (R05861_e)
   H2O + O2 + D-Alanine ⇌ h2o2 + pyr + NH3  (extracellular space)

2901. S-thiohydroximoyl-L-cysteine thiohydroximate-lyase (deaminating (R08686_e)
   H2O + S-Alkyl-thiohydroximate ⇌ pyr + NH3 + Thiohydroximate  (extracellular space)

2902. acetyl-phosphate trimethylamine:thioredoxin disulfide (R07228_e)
   H2O + tma + actp + Oxidized thioredoxin ⇌ Phosphate + Reduced thioredoxin + glyb  (extracellular space)

2903. choline oxidase (R08212_e)
   chol + H2O + 2 O2 ⇌ 2 h2o2 + glyb  (extracellular space)

2904. peptide-methionine:thioredoxin-disulfide S-oxidoreductase (R07607_e)
   H2O + Oxidized thioredoxin + Peptide-L-methionine ⇌ Reduced thioredoxin + Peptide-L-methionine (R)-S-oxide  (extracellular space)

2905. L-methionine:thioredoxin-disulfide S-oxidoreductase [L-methionine (R07608_e)
   H2O + L-Methionine + Oxidized thioredoxin ⇌ metsox-R-L + Reduced thioredoxin  (extracellular space)

2906. L-homocysteine hydrogen-sulfide-lyase (R08633_e)
   Homocysteine ⇌ h2s + 2-Aminobut-2-enoate  (extracellular space)

2907. 2-Aminobut-2-enoate aminohydrolase (spontaneous) (R08637_e)
   H2O + 2-Aminobut-2-enoate ⇌ NH3 + 2-Oxobutanoate  (extracellular space)

2908. Selenocystathionine Lysteine-lyase (deaminating) (R04930_e)
   H2O + Selenocystathionine ⇌ NH3 + 2-Oxobutanoate + Selenocysteine  (extracellular space)

2909. rxn03375 (R04932_e)
   2 Selenocysteine ⇌ Selenocystine  (extracellular space)

2910. rxn11634 (R04933_e)
   Selenocysteine ⇌ 3-Seleninoalanine  (extracellular space)

2911. rxn03377 (R04934_e)
   Selenocysteine ⇌ Se-Propenylselenocysteine se-oxide  (extracellular space)

2912. L-Serine hydro-lyase (adding pyrazole) (R02378_e)
   L-Serine + Pyrazole ⇌ H2O + beta-Pyrazol-1-ylalanine  (extracellular space)

2913. L-Mimosine amidohydrolase (R04350_e)
   H2O + L-Mimosine ⇌ L-Serine + 3,4-Dihydroxypyridine  (extracellular space)

2914. L-Serine hydro-lyase (adding homocysteine) (R04942_e)
   L-Serine + Selenohomocysteine ⇌ H2O + Selenocystathionine  (extracellular space)

2915. rxn03457 (R05103_e)
   CO2 + Coenzyme A + 3-Ketosphingosine ⇌ L-Serine + (2E)-Hexadecenoyl-CoA  (extracellular space)

2916. L-serine:NADP+ 3-oxidoreductase (R06126_e)
   Nicotinamide adenine dinucleotide phosphate + L-Serine ⇌ H+ + Nicotinamide adenine dinucleotide phosphate - reduced + 2-Aminomalonate semialdehyde  (extracellular space)

2917. rxn04645 (R06830_e)
   2-Aminomalonate semialdehyde ⇌ CO2 + Aminoacetaldehyde  (extracellular space)

2918. S-prenyl-L-cysteine:oxygen oxidoreductase (R07360_e)
   H2O + O2 + Prenyl-L-cysteine ⇌ h2o2 + L-Cysteine + 3-Methylbut-2-enal  (extracellular space)

2919. R08608 (R08608_e)
   L-Cysteine + IAOx N-oxide ⇌ H2O + S-(Indolylmethylthiohydroximoyl)-L-cysteine  (extracellular space)

2920. aldoxime,NADPH:oxygen oxidoreductase (adding cysteine) (R08685_e)
   H+ + O2 + Nicotinamide adenine dinucleotide phosphate - reduced + L-Cysteine + Aldoxime ⇌ 2 H2O + Nicotinamide adenine dinucleotide phosphate + S-Alkyl-thiohydroximate  (extracellular space)

2921. rxn00625 (R00864_e)
   so3 + S ⇌ H2S2O3  (extracellular space)

2922. rxn01526 (R02116_e)
   Sterol ⇌ S Squalene 2 3 epoxide C30H50O  (extracellular space)

2923. rxn06340 (R03201_e)
   S Squalene 2 3 epoxide C30H50O ⇌ Triterpenoid  (extracellular space)

2924. rxn11887 (R08376_e)
   S Squalene 2 3 epoxide C30H50O ⇌ Euphol  (extracellular space)

2925. rxn11888 (R08377_e)
   Euphol ⇌ Azadirachtin  (extracellular space)

2926. rxn11889 (R08378_e)
   S Squalene 2 3 epoxide C30H50O ⇌ Cucurbitacin E  (extracellular space)

2927. 1,2-Diacyl-sn-glycerol:sterol O-acyltransferase (R02693_e)
   1,2-Diacyl-sn-glycerol + Sterol ⇌ Glyceride + Steryl ester  (extracellular space)

2928. L-Carnitinamide amidohydrolase (R01922_e)
   H2O + L-Carnitinamide ⇌ H+ + NH3 + crn  (extracellular space)

2929. L-Carnitine hydro-lyase (R01925_e)
   crn ⇌ H2O + ctbt  (extracellular space)

2930. Octanoyl-CoA:L-carnitine O-octanoyltransferase (R03779_e)
   crn + Octanoyl-CoA (n-C8:0CoA) ⇌ Coenzyme A + HC01007  (extracellular space)

2931. ATP:acylglycerol 3-phosphotransferase (R02758_e)
   ATP C10H12N5O13P3 + 2-Glyceride ⇌ ADP C10H12N5O10P2 + 2-Acyl-sn-glycerol 3-phosphate  (extracellular space)

2932. Acyl-CoA:2-acylglycerol O-acyltransferase (R03838_e)
   Dehydroacyl-CoA + 2-Glyceride ⇌ Coenzyme A + 1,2-Diacyl-sn-glycerol  (extracellular space)

2933. 2,3-Dehydroacyl-CoA:1,2-diacylglycerol O-acyltransferase (R02694_e)
   Dehydroacyl-CoA + 1,2-Diacyl-sn-glycerol ⇌ Coenzyme A + Triglyceride  (extracellular space)

2934. Phosphatidylglycerol:membrane-derived-oligosaccharide-D-glucose (R04511_e)
   Phosphatidylglycerol + Membrane-derived-oligosaccharide D-glucose ⇌ 1,2-Diacyl-sn-glycerol + Membrane-derived-oligosaccharide 6-(glycerophospho)-D-glucose  (extracellular space)

2935. Acyl-CoA:methylmalonyl-CoA C-acyltransferase (decarboxylating, oxoacyl- and enoyl-reducing) (R05189_e)
   2 H+ + 2 Nicotinamide adenine dinucleotide phosphate - reduced + Acyl-CoA + 2 Methylmalonyl-CoA ⇌ 2 CO2 + 2 H2O + 2 Coenzyme A + 2 Nicotinamide adenine dinucleotide phosphate + Multi-methyl-branched acyl-CoA  (extracellular space)

2936. acyl-CoA:tropine O-acyltransferase (R08712_e)
   Acyl-CoA + Tropine ⇌ Coenzyme A + Tropine ester  (extracellular space)

2937. acyl-CoA:pseudotropine O-acyltransferase (R08713_e)
   Acyl-CoA + Pseudotropine ⇌ Coenzyme A + O-Acylpseudotropine  (extracellular space)

2938. long-chain-alcohol:NAD+ oxidoreductase (R01998_e)
   H2O + 2 Nicotinamide adenine dinucleotide + Long-chain alcohol ⇌ 2 H+ + 2 Nicotinamide adenine dinucleotide - reduced + Long-chain carboxylate  (extracellular space)

2939. long-chain-aldehyde:NAD+ oxidoreductase (R02039_e)
   H2O + Nicotinamide adenine dinucleotide + Long-chain aldehyde ⇌ H+ + Nicotinamide adenine dinucleotide - reduced + Long-chain carboxylate  (extracellular space)

2940. N-(Long-chain-acyl)ethanolamine amidohydrolase (R02041_e)
   H2O + N-(Long-chain-acyl)ethanolamine ⇌ etha + Long-chain carboxylate  (extracellular space)

2941. Ethanolamine:oxygen oxidoreductase (deaminating) (R01469_e)
   etha + H2O + O2 ⇌ h2o2 + NH3 + Glycolaldehyde  (extracellular space)

2942. 1-Alkyl-sn-glycero-3-phosphoethanolamine ethanolaminehydrolase (R04362_e)
   H2O + 1-Alkyl-sn-glycero-3-phosphoethanolamine ⇌ etha + 1-Alkyl-sn-glycero-3-phosphate  (extracellular space)

2943. N-Amidino-L-aspartate amidinohydrolase (R00777_e)
   H2O + N-Amidino-L-aspartate ⇌ asp-L + Urea CH4N2O  (extracellular space)

2944. 3-Guanidinopropanoate amidinopropionase (R00913_e)
   H2O + 3-Guanidinopropanoate ⇌ Urea CH4N2O + beta-Alanine  (extracellular space)

2945. rxn00665 (R00916_e)
   beta-Alanine ⇌ 3-Nitropropanoate  (extracellular space)

2946. 3-nitropropanoate:NADP+ oxidoreductase (R03900_e)
   Nicotinamide adenine dinucleotide phosphate + 3-Nitropropanoate ⇌ H+ + Nicotinamide adenine dinucleotide phosphate - reduced + 3-Nitroacrylate  (extracellular space)

2947. beta-aminopropionitrile aminohydrolase (R00917_e)
   NH3 + beta-Alanine ⇌ 2 H2O + 3-Aminopropiononitrile  (extracellular space)

2948. rxn01031 (R01418_e)
   agm + Urea CH4N2O ⇌ H2O + 1,4-Diguanidinobutane  (extracellular space)

2949. Biuret amidohydrolase (R05562_e)
   H2O + Biuret ⇌ CO2 + Urea CH4N2O + NH3  (extracellular space)

2950. S-(2-Hydroxyacyl)glutathione hydrolase (R04090_e)
   H2O + S-(2-Hydroxyacyl)glutathione ⇌ Reduced glutathione + 2-Hydroxy carboxylate  (extracellular space)

2951. glutathione:NADP+ oxidoreductase (CoA-acylating) (R05714_e)
   Reduced glutathione + Coenzyme A + Nicotinamide adenine dinucleotide phosphate ⇌ H+ + Nicotinamide adenine dinucleotide phosphate - reduced + CoA-glutathione  (extracellular space)

2952. ATP:protein-L-histidine N(tau)-phosphotransferase (R02626_e)
   ATP C10H12N5O13P3 + Protein histidine ⇌ ADP C10H12N5O10P2 + Protein N-tele-phosphohistidine  (extracellular space)

2953. S-Adenosyl-L-methionine:protein-L-histidine N-tele-methyltransferase (R02627_e)
   amet + Protein histidine ⇌ S-Adenosyl-L-homocysteine + Protein Ntau-methyl-L-histidine  (extracellular space)

2954. S-Adenosyl-L-methionine:3-hydroxyanthranilate 4-C-methyltransferase (R02667_e)
   amet + 3-Hydroxyanthranilate ⇌ S-Adenosyl-L-homocysteine + 3-Hydroxy-4-methylanthranilate  (extracellular space)

2955. S-Adenosyl-L-methionine:amine N-methyltransferase (R02808_e)
   amet + Substituted amine ⇌ S-Adenosyl-L-homocysteine + Methylated amine  (extracellular space)

2956. S-Adenosyl-L-methionine:pyridine N-methyltransferase (R02862_e)
   amet + Pyridine ⇌ S-Adenosyl-L-homocysteine + N-Methylpyridinium  (extracellular space)

2957. S-Adenosyl-L-methionine:tRNA (guanosine-2'-O-)-methyltransferase (R02917_e)
   amet + tRNA guanine ⇌ S-Adenosyl-L-homocysteine + tRNA containing 2'-O-methylguanosine  (extracellular space)

2958. rxn06285 (R02961_e)
   amet + DNA adenine ⇌ S-Adenosyl-L-homocysteine + DNA 6-methylaminopurine  (extracellular space)

2959. S-Adenosyl-L-methionine:xanthotoxol O-methyltransferase (R02982_e)
   amet + Xanthotoxol ⇌ S-Adenosyl-L-homocysteine + Methoxsalen  (extracellular space)

2960. S-Adenosyl-L-methionine:DNA-cytosine N-methyltransferase (R03003_e)
   amet + DNA cytosine ⇌ S-Adenosyl-L-homocysteine + DNA N4-methylcytosine  (extracellular space)

2961. S-Adenosyl-L-methionine:11-O-demethyl-17-O-deacetylvindoline (R03229_e)
   amet + 11-O-Demethyl-17-O-deacetylvindoline ⇌ S-Adenosyl-L-homocysteine + Deacetylvindoline  (extracellular space)

2962. S-Adenosyl-L-methionine:unsaturated-phospholipid methyltransferase (R03410_e)
   amet + Phospholipid olefinic fatty acid ⇌ S-Adenosyl-L-homocysteine + Phospholipid methylene fatty acid  (extracellular space)

2963. S-Adenosyl-L-methionine:unsaturated-phospholipid methyltransferase (R03411_e)
   amet + Phospholipid olefinic fatty acid ⇌ S-Adenosyl-L-homocysteine + Phospholipid cyclopropane fatty acid  (extracellular space)

2964. S-Adenosyl-L-methionine:O-demethylpuromycin O-methyltransferase (R03633_e)
   amet + O-Demethylpuromycin ⇌ S-Adenosyl-L-homocysteine + Puromycin  (extracellular space)

2965. rxn06465 (R03725_e)
   amet + Desmosterol; 3beta-cholesta-5,24-dien-3-ol ⇌ S-Adenosyl-L-homocysteine + 24-Methylenecholesterol  (extracellular space)

2966. S-Adenosyl-L-methionine:isoorientin 3'-O-methyltransferase (R03731_e)
   amet + Isoorientin ⇌ S-Adenosyl-L-homocysteine + Isoscoparin  (extracellular space)

2967. S-Adenosyl-L-methionine:2-iodophenol O-methyltransferase (R03746_e)
   amet + 2-Iodophenol ⇌ S-Adenosyl-L-homocysteine + 2-Iodophenol methyl ether  (extracellular space)

2968. S-Adenosyl-L-methionine:mRNA (R03788_e)
   amet + m7G(5')pppAm ⇌ S-Adenosyl-L-homocysteine + m7G(5')pppm6Am (mRNA containing an N6,2'-O-dimethyladenosine cap)  (extracellular space)

2969. S-Adenosyl-L-methionine:mRNA (guanine-N7-)-methyltransferase (R03805_e)
   H+ + amet + G(5')pppR-RNA ⇌ S-Adenosyl-L-homocysteine + m7G(5')pppR-RNA  (extracellular space)

2970. S-Adenosyl-L-methionine:mRNA (nucleoside-2'-O-)-methyltransferase (R03922_e)
   amet + m7G(5')pppR-RNA ⇌ S-Adenosyl-L-homocysteine + m7G(5')pppRm-RNA (mRNA containing a 2'-O-methylpurine cap)  (extracellular space)

2971. S-Adenosyl-L-methionine:histone-L-lysine N6-methyltransferase (R03938_e)
   amet + Histone-L-lysine ⇌ S-Adenosyl-L-homocysteine + Histone N6-methyl-L-lysine  (extracellular space)

2972. S-Adenosyl-L-methionine:uroporphyrin-III C-methyltransferase (R03950_e)
   2 amet + Uroporphyrin III ⇌ 2 S-Adenosyl-L-homocysteine + scl  (extracellular space)

2973. S-Adenosyl-L-methionine:phenylethanolamine N-methyltransferase (R04033_e)
   amet + Phenylethanolamine ⇌ S-Adenosyl-L-homocysteine + N-Methylphenylethanolamine  (extracellular space)

2974. S-Adenosyl-L-methionine:calmodulin-L-lysine N6-methyltransferase (R04062_e)
   amet + Calmodulin L-lysine ⇌ S-Adenosyl-L-homocysteine + Calmodulin N6-methyl-L-lysine  (extracellular space)

2975. S-Adenosyl-L-methionine:cytochrome-c-L-lysine N6-methyltransferase (R04145_e)
   amet + Cytochrome c L-lysine ⇌ S-Adenosyl-L-homocysteine + Cytochrome c N6-methyl-L-lysine  (extracellular space)

2976. S-Adenosyl-L-methionine:2-methylpropanal-oxime O-methyltransferase (R04169_e)
   amet + Isobutyraldehyde oxime ⇌ S-Adenosyl-L-homocysteine + 2-Methylpropanal O-methyloxime  (extracellular space)

2977. S-Adenosyl-L-methionine:protein-L-isoaspartate O-methyltransferase (R04190_e)
   amet + Protein L-isoaspartate ⇌ S-Adenosyl-L-homocysteine + Protein L-isoaspartate methyl ester  (extracellular space)

2978. S-Adenosyl-L-methionine:glucuronoxylan-D-glucuronate (R04332_e)
   amet + Glucuronoxylan ⇌ S-Adenosyl-L-homocysteine + 4-O-methylglucuronoxylan  (extracellular space)

2979. S-Adenosyl-L-methionine:1,4-alpha-D-glucan 6-O-methyltransferase (R04396_e)
   2 amet + 1,4-alpha-D-Glucooligosaccharide ⇌ 2 S-Adenosyl-L-homocysteine + Oligosaccharide containing 6-methyl-D-glucose units  (extracellular space)

2980. S-Adenosyl-L-methionine:N-benzoyl-4-O-hydroxyanthranilate (R04421_e)
   amet + N-Benzoyl-4-hydroxyanthranilate ⇌ S-Adenosyl-L-homocysteine + N-Benzoyl-4-O-methoxyanthranilate  (extracellular space)

2981. S-Adenosyl-L-methionine:Nalpha,Nalpha-dimethyl-L-histidine (R04436_e)
   amet + Nalpha,Nalpha-Dimethyl-L-histidine ⇌ S-Adenosyl-L-homocysteine + Hercynine  (extracellular space)

2982. S-Adenosyl-L-methionine:2-(3-carboxy-3-aminopropyl)-L-histidine (R04481_e)
   amet + 2-(3-Carboxy-3-aminopropyl)-L-histidine ⇌ S-Adenosyl-L-homocysteine + 2-[3-Carboxy-3-(methylammonio)propyl]-L-histidine  (extracellular space)

2983. S-Adenosyl-L-methionine:2-(3-carboxy-3-aminopropyl)-L-histidine (R08468_e)
   amet + 2-[3-Carboxy-3-(methylammonio)propyl]-L-histidine ⇌ S-Adenosyl-L-homocysteine + 2-[3-Carboxy-3-(dimethylammonio)propyl]-L-histidine  (extracellular space)

2984. S-Adenosyl-L-methionine:2-(3-carboxy-3-aminopropyl)-L-histidine (R08469_e)
   amet + 2-[3-Carboxy-3-(dimethylammonio)propyl]-L-histidine ⇌ S-Adenosyl-L-homocysteine + Diphthine  (extracellular space)

2985. Diphthine:ammonia ligase (ADP-forming) (R03613_e)
   H+ + ATP C10H12N5O13P3 + NH3 + Diphthine ⇌ Phosphate + ADP C10H12N5O10P2 + Diphthamide  (extracellular space)

2986. S-Adenosyl-L-methionine:(RS)-1-benzyl-1,2,3,4-tetrahydroisoquinolie (R04713_e)
   amet + (R,S)-Tetrahydrobenzylisoquinoline ⇌ H+ + S-Adenosyl-L-homocysteine + N-Methyl-(R,S)-tetrahydrobenzylisoquinoline  (extracellular space)

2987. S-Adenosyl-L-methionine:(RS)-norcoclaurine 6-O-methyltransferase (R04715_e)
   amet + (R,S)-Norlaudanosoline ⇌ H+ + S-Adenosyl-L-homocysteine + 6-O-Methylnorlaudanosoline  (extracellular space)

2988. S-Adenosyl-L-methionine:(S)-7,8,13,14-tetrahydroprotoberberine (R04716_e)
   amet + (S)-Tetrahydroprotoberberine ⇌ S-Adenosyl-L-homocysteine + cis-N-Methyl-(S)-7,8,13,14-tetrahydroprotoberberine  (extracellular space)

2989. S-Adenosyl-L-methionine:[cytochrome c]-methionine (R04717_e)
   amet + [Cytochrome c] methionine ⇌ S-Adenosyl-L-homocysteine + [Cytochrome c] S-methylmethionine  (extracellular space)

2990. S-Adenosyl-L-methionine:histone-arginine Nw-methyltransferase (R04718_e)
   amet + Histone-arginine ⇌ S-Adenosyl-L-homocysteine + Histone-N(omega)-methylarginine  (extracellular space)

2991. S-Adenosyl-L-methionine:[myelin-basic-protein]-arginine (R04719_e)
   amet + [Myelin basic protein]-arginine ⇌ S-Adenosyl-L-homocysteine + [Myelin basic protein]-N(omega)-methylarginine  (extracellular space)

2992. rxn03259 (R04763_e)
   amet + Desmosterol; 3beta-cholesta-5,24-dien-3-ol ⇌ S-Adenosyl-L-homocysteine + 5,7,22,24(28)-Ergostatetraenol  (extracellular space)

2993. rxn03389 (R04981_e)
   amet + 2-Hexaprenyl-6-hydroxyphenol ⇌ S-Adenosyl-L-homocysteine + 2-Hexaprenyl-6-methoxyphenol  (extracellular space)

2994. S-Adenosyl-L-methionine:[3-phospho-D-glycerate-carboxy-lyase (R05179_e)
   amet + [Ribulose-1,5-bisphosphate-carboxylase]-lysine ⇌ S-Adenosyl-L-homocysteine + [Ribulose-1,5-bisphosphate-carboxylase]-N6-methyl-L-lysine  (extracellular space)

2995. [methioninesynthase]-methylcob(I)alamin,S-adenosylhomocysteine:NADP+oxidoreductase (R05182_e)
   H+ + 2 amet + Nicotinamide adenine dinucleotide phosphate - reduced + 2 [Methionine synthase]-cob(I)alamin ⇌ Nicotinamide adenine dinucleotide phosphate + 2 S-Adenosyl-L-homocysteine + 2 [Methionine synthase]-methylcob(I)alamin  (extracellular space)

2996. S-adenosyl-L-methionine:trichlorophenol O-methyltransferase (R05754_e)
   amet + 2,4,6-Trichlorophenol ⇌ S-Adenosyl-L-homocysteine + 2,4.6-Trichloroanisole  (extracellular space)

2997. S-adenosyl-L-methionine:(E)-prop-1-ene-1,2,3-tricarboxylate (R05763_e)
   amet + acon-T ⇌ S-Adenosyl-L-homocysteine + E-3-carboxy-2-pentenedioate 6-methyl ester  (extracellular space)

2998. S-adenosyl-L-methionine:(E)-prop-1-ene-1,2,3-tricarboxylate (R05764_e)
   amet + acon-T ⇌ S-Adenosyl-L-homocysteine + (E)-2-(Methoxycarbonylmethyl)butenedioate  (extracellular space)

2999. precorrin-6Y C5,15-methyltransferase (decarboxylating) (R05813_e)
   2 amet + Cobalt-precorrin 6B ⇌ CO2 + 2 S-Adenosyl-L-homocysteine + Cobalt-precorrin 8  (extracellular space)

3000. rxn07153 (R06749_e)
   amet + Pyrrole-2-carboxyl-[pcp] ⇌ S-Adenosyl-L-homocysteine + 5-Methyl-pyrrole-2-carboxyl-[pcp]  (extracellular space)

3001. rxn04577 (R06750_e)
   amet + DTDP-L-rhamnose ⇌ S-Adenosyl-L-homocysteine + dTDP-5-dimethyl-L-lyxose  (extracellular space)

3002. rxn07157 (R06754_e)
   amet + beta-Keto-L-tyrosyl-[pcp] ⇌ S-Adenosyl-L-homocysteine + 3-Methyl-beta-keto-L-tyrosyl-[pcp]  (extracellular space)

3003. rxn07158 (R06755_e)
   3-Methyl-beta-keto-L-tyrosyl-[pcp] ⇌ 2-Hydroxy-3-methyl-beta-keto-L-tyrosyl-[pcp]  (extracellular space)

3004. rxn07159 (R06756_e)
   2-Hydroxy-3-methyl-beta-keto-L-tyrosyl-[pcp] ⇌ 3-Amino-4,7-dihydroxy-8-methylcoumarin  (extracellular space)

3005. rxn04585 (R06769_e)
   ATP C10H12N5O13P3 + 3-Amino-4,7-dihydroxy-8-methylcoumarin + 3-Dimethylallyl-4-hydroxybenzoate ⇌ AMP C10H12N5O7P + Diphosphate + Novobiocic acid  (extracellular space)

3006. S-adenosyl-L-methionine:rRNA (adenine-N6-)-methyltransferase (R07232_e)
   amet + rRNA ⇌ S-Adenosyl-L-homocysteine + rRNA containing N6-methyladenine  (extracellular space)

3007. S-adenosyl-L-methionine:rRNA (guanine-N1-)-methyltransferase (R07233_e)
   amet + rRNA ⇌ S-Adenosyl-L-homocysteine + rRNA containing N1-methylguanine  (extracellular space)

3008. S-adenosyl-L-methionine:rRNA (guanine-N2-)-methyltransferase (R07234_e)
   amet + rRNA ⇌ S-Adenosyl-L-homocysteine + rRNA containing N2-methylguanine  (extracellular space)

3009. S-adenosyl-L-methionine:[cytochrome c]-arginine (R07239_e)
   amet + [Cytochrome c]-arginine ⇌ S-Adenosyl-L-homocysteine + [Cytochrome c]-N(omega)-methylarginine  (extracellular space)

3010. S-adenosyl-L-methionine:isoflavone 4'-O-methyltransferase (R07331_e)
   amet + Isoflavone ⇌ S-Adenosyl-L-homocysteine + 4'-O-Methylisoflavone  (extracellular space)

3011. S-adenosyl-L-methionine:hydroxyisoflavone 7-O-methyltransferase (R07375_e)
   amet + 7-Hydroxyisoflavone ⇌ S-Adenosyl-L-homocysteine + 7-Methoxyisoflavone  (extracellular space)

3012. rxn12060 (R08410_e)
   xan + 2 amet ⇌ 2 S-Adenosyl-L-homocysteine + Theophylline  (extracellular space)

3013. rxn12092 (R08446_e)
   amet + Anhalonidine ⇌ S-Adenosyl-L-homocysteine + Anhalonine  (extracellular space)

3014. rxn12124 (R08479_e)
   2 amet + Tryptamine ⇌ 2 S-Adenosyl-L-homocysteine + Psilocin  (extracellular space)

3015. S-Adenosyl-L-methionine:amine N-methyltransferase (R08537_e)
   amet + N-Methylserotonin ⇌ S-Adenosyl-L-homocysteine + Bufotenin  (extracellular space)

3016. S-Adenosyl-L-methionine:5-hydroxyfuranocoumarin O-methyltransferase (R08538_e)
   amet + 5-Hydroxyxanthotoxin ⇌ S-Adenosyl-L-homocysteine + Isopimpinellin  (extracellular space)

3017. S-Adenosyl-L-methionine:L-tryptophan 2-C-methyltransferase (R08547_e)
   amet + L-Tryptophan ⇌ S-Adenosyl-L-homocysteine + (2S)-2-azaniumyl-3-(2-methyl-1H-indol-3-yl)propanoate  (extracellular space)

3018. R06139_e
   2 Melitose ⇌ Sucrose + (Fruf)1(Gal)2(Glc)1  (extracellular space)

3019. Sucrose glucosylmutase (R06217_e)
   Sucrose ⇌ Palatinose  (extracellular space)

3020. nitrile,NADPH:oxygen oxidoreductase (R02829_e)
   H+ + O2 + Nicotinamide adenine dinucleotide phosphate - reduced + R-CN ⇌ H2O + Nicotinamide adenine dinucleotide phosphate + Cyanohydrin  (extracellular space)

3021. rxn11556 (R01452_e)
   H+ + O2 + Nicotinamide adenine dinucleotide phosphate - reduced + Chsterol c ⇌ H2O + Nicotinamide adenine dinucleotide phosphate + Cholesterol-5alpha,6alpha-epoxide  (extracellular space)

3022. 5,6alpha-epoxy-5alpha-cholestan-3beta-ol hydrolase (R07597_e)
   H2O + Cholesterol-5alpha,6alpha-epoxide ⇌ 3beta,5alpha,6beta-Cholestanetriol  (extracellular space)

3023. 5,6beta-epoxy-5beta-cholestan-3beta-ol hydrolase (R04792_e)
   H2O + Cholesterol-5beta,6beta-epoxide ⇌ 3beta,5alpha,6beta-Cholestanetriol  (extracellular space)

3024. rxn01060 (R01453_e)
   H+ + O2 + Nicotinamide adenine dinucleotide phosphate - reduced + Chsterol c ⇌ H2O + Nicotinamide adenine dinucleotide phosphate + Cholesterol-5beta,6beta-epoxide  (extracellular space)

3025. Cholesterol,reduced-adrenal-ferredoxin:oxygen oxidoreductase (R02724_e)
   6 H+ + 3 O2 + Chsterol c + 6 Reduced adrenodoxin ⇌ 4 H2O + 6 Oxidized adrenodoxin + Prgnlone c + 4-Methylpentanal  (extracellular space)

3026. Steroid,reduced-adrenal-ferredoxin:oxygen oxidoreductase (R02726_e)
   O2 + Reduced adrenodoxin + Steroid ⇌ H2O + Oxidized adrenodoxin + 11beta-Hydroxysteroid  (extracellular space)

3027. 11-deoxycorticosterone,reduced-adrenal-ferredoxin:oxygenoxidoreductase (11beta,18-hydroxylating) (R08949_e)
   3 O2 + 3 Reduced adrenodoxin + 11-Deoxycorticosterone ⇌ 4 H2O + 3 Oxidized adrenodoxin + Aldstrn c  (extracellular space)

3028. 11beta-Hydroxysteroid:NADP+ 11-oxidoreductase (R03203_e)
   Nicotinamide adenine dinucleotide phosphate + 11beta-Hydroxysteroid ⇌ H+ + Nicotinamide adenine dinucleotide phosphate - reduced + 11-Oxosteroid  (extracellular space)

3029. rxn11517 (R08131_e)
   Chsterol c ⇌ Cholesta-5,7-dien-3beta-ol  (extracellular space)

3030. N-Acylneuraminate 9-phosphate pyruvate-lyase (R02769_e)
   Phosphate + N-Acylneuraminate 9-phosphate ⇌ H2O + pep + N-Acyl-D-mannosamine 6-phosphate  (extracellular space)